# Cardiolipin Biosynthesis CL(18:0/18:0/18:3(6Z,9Z,12Z)/20:3(5Z,8Z,11Z)) (SMP0084421, PW085439)

Organism: Caenorhabditis elegans
Category: Metabolite Pathway / Metabolic

## Summary
Cardiolipin (CL) is an important component of the inner mitochondrial membrane where it constitutes about 20% of the total lipid composition. It is essential for the optimal function of numerous enzymes that are involved in mitochondrial energy metabolism (Wikipedia). Cardiolipin biosynthesis occurs mainly in the mitochondria, but there also exists an alternative synthesis route for CDP-diacylglycerol that takes place in the endoplasmic reticulum. This second route may supplement this pathway. All membrane-localized enzymes are coloured dark green in the image. First, dihydroxyacetone phosphate (or glycerone phosphate) from glycolysis is used by the cytosolic enzyme glycerol-3-phosphate dehydrogenase [NAD(+)] to synthesize sn-glycerol 3-phosphate. Second, the mitochondrial outer membrane enzyme glycerol-3-phosphate acyltransferase esterifies an acyl-group to the sn-1 position of sn-glycerol 3-phosphate to form 1-acyl-sn-glycerol 3-phosphate (lysophosphatidic acid or LPA). Third, the enzyme 1-acyl-sn-glycerol-3-phosphate acyltransferase converts LPA into phosphatidic acid (PA or 1,2-diacyl-sn-glycerol 3-phosphate) by esterifying an acyl-group to the sn-2 position of the glycerol backbone. PA is then transferred to the inner mitochondrial membrane to continue cardiolipin synthesis. Fourth, magnesium-dependent phosphatidate cytidylyltransferase catalyzes the conversion of PA into CDP-diacylglycerol. Fifth, CDP-diacylglycerol--glycerol-3-phosphate 3-phosphatidyltransferase synthesizes phosphatidylglycerophosphate (PGP). Sixth, phosphatidylglycerophosphatase and protein-tyrosine phosphatase dephosphorylates PGP to form phosphatidylglycerol (PG). Last, cardiolipin synthase catalyzes the synthesis of cardiolipin by transferring a phosphatidyl group from a second CDP-diacylglycerol to PG.

## Reactions and transport
1. NADH + Dihydroxyacetone phosphate + Hydrogen Ion => NAD + Glycerol 3-phosphate; catalysed by Glycerol-3-phosphate dehydrogenase [NAD(+)], cytoplasmic (gpdh-2)
2. Stearoyl-CoA + Glycerol 3-phosphate => Coenzyme A + LPA(18:0/0:0); catalysed by Probable glycerol-3-phosphate acyltransferase, mitochondrial (acl-6)
3. Stearoyl-CoA + LPA(18:0/0:0) => Coenzyme A + PA(18:0/18:0); catalysed by Putative 1-acyl-sn-glycerol-3-phosphate acyltransferase acl-1 (acl-1)
4. Transport: PA(18:0/18:0) [Mitochondrial Outer Membrane] => PA(18:0/18:0) [Mitochondrial Inner Membrane]
5. Cytidine triphosphate + PA(18:0/18:0) => Pyrophosphate + CDP-DG(18:0/18:0); catalysed by Phosphatidate cytidylyltransferase (cdgs-1); EC 2.7.7.41
6. CDP-DG(18:0/18:0) + Glycerol 3-phosphate => Cytidine monophosphate + PGP(18:0/18:0); catalysed by CDP-diacylglycerol--glycerol-3-phosphate 3-phosphatidyltransferase (pgs-1); EC 2.7.8.5
7. Water + PGP(18:0/18:0) => PG(18:0/18:0) + Phosphate; catalysed by Uncharacterized protein (F13D11.3)
8. PG(18:0/18:0) + CDP-DG(18:3(6Z,9Z,12Z)/20:3(5Z,8Z,11Z)) => Cytidine monophosphate + CL(18:0/18:0/18:3(6Z,9Z,12Z)/20:3(5Z,8Z,11Z)); catalysed by Probable cardiolipin synthase (CMP-forming) (crls-1)

## Linked pathways
Glycolysis via Dihydroxyacetone phosphate

## Proteins
Probable glycerol-3-phosphate dehydrogenase 2 (gpdh-2, P34517); Probable cardiolipin synthase (CMP-forming) (crls-1, O01916); Uncharacterized protein (F13D11.3, Q19388); CDP-diacylglycerol--glycerol-3-phosphate 3-phosphatidyltransferase (pgs-1, Q9BL79); Phosphatidate cytidylyltransferase (cdgs-1, P53439); Putative 1-acyl-sn-glycerol-3-phosphate acyltransferase acl-1 (acl-1, Q93841); Probable glycerol-3-phosphate acyltransferase, mitochondrial (acl-6, Q22949)

## Metabolites
CDP-DG(18:0/18:0); CDP-DG(18:3(6Z,9Z,12Z)/20:3(5Z,8Z,11Z)); CL(18:0/18:0/18:3(6Z,9Z,12Z)/20:3(5Z,8Z,11Z)); Coenzyme A; Cytidine monophosphate; Cytidine triphosphate; Dihydroxyacetone phosphate; Glycerol 3-phosphate; Hydrogen Ion; LPA(18:0/0:0); NAD; NADH; PA(18:0/18:0); PG(18:0/18:0); PGP(18:0/18:0); Phosphate; Pyrophosphate; Stearoyl-CoA; Water

## References
PMID 22409430, PMID 28978773, PMID 26121959, PMID 7906398, PMID 9851916, PMID 24449268